Pathway: Biosynthesis of amino acids - Borreliella valaisiana
KEGG pathway bvt01230
Organism: Borreliella valaisiana (Prokaryotes > Bacteria > Spirochaetota > Borreliella)
Derived from the reference map by orthology, which does not show that the pathway is active here.
Class: Pathway map

This map presents a modular architecture of the biosynthesis pathways of twenty amino acids, which may be viewed as consisting of the core part and its extensions. The core part is the KEGG module for conversion of three-carbon compounds from glyceraldehyde-3P to pyruvate, together with the pathways around serine and glycine. This KEGG module is the most conserved one in the KEGG MODULE database and is found in almost all the completely sequenced genomes. The extensions are the pathways containing the reaction modules RM001, RM033, RM032, and RM002 for biosynthesis of branched-chain amino acids (left) and basic amino acids (bottom), and the pathways for biosynthesis of histidine and aromatic amino acids (top right). It is interesting to note that the so-called essential amino acids that cannot be synthesized in human and other organisms generally appear in these extensions. Furthermore, the bottom extension of basic amino acids appears to be most divergent containing multiple pathways for lysine biosynthesis and multiple gene sets for arginine biosynthesis.

Glycolysis, core module involving three-carbon compounds (module M00002, complete in this genome)
(1) Glycerone phosphate <=> D-Glyceraldehyde 3-phosphate. D-Glyceraldehyde 3-phosphate <=> Glycerone phosphate (R01015, EC 5.3.1.1). Catalysed by triosephosphate isomerase (TIM): tpiA (P613_00275).
(2) D-Glyceraldehyde 3-phosphate <=> 3-Phospho-D-glyceroyl phosphate. D-Glyceraldehyde 3-phosphate + Orthophosphate + NAD+ <=> 3-Phospho-D-glyceroyl phosphate + NADH + H+ (R01061, EC 1.2.1.12). Catalysed by glyceraldehyde 3-phosphate dehydrogenase (phosphorylating): P613_00285.
(3) 3-Phospho-D-glyceroyl phosphate <=> 3-Phospho-D-glycerate. ATP + 3-Phospho-D-glycerate <=> ADP + 3-Phospho-D-glyceroyl phosphate (R01512, EC 2.7.2.3). Catalysed by phosphoglycerate kinase: pgk (P613_00280).
(4) 3-Phospho-D-glycerate <=> 2-Phospho-D-glycerate. 2-Phospho-D-glycerate <=> 3-Phospho-D-glycerate (R01518, EC 5.4.2.11). Catalysed by 2,3-bisphosphoglycerate-dependent phosphoglycerate mutase: gpmA (P613_03365).
(5) 2-Phospho-D-glycerate <=> Phosphoenolpyruvate. 2-Phospho-D-glycerate <=> Phosphoenolpyruvate + H2O (R00658, EC 4.2.1.11). Catalysed by enolase 1/2/3: eno (P613_01700).
(6) Phosphoenolpyruvate => Pyruvate. ATP + Pyruvate <=> ADP + Phosphoenolpyruvate (R00200, EC 2.7.1.40). Catalysed by pyruvate kinase: P613_01755.

Cysteine biosynthesis, methionine => cysteine (module M00609, partly present)
(1) L-Methionine => S-Adenosyl-L-methionine. Orthophosphate + Diphosphate + S-Adenosyl-L-methionine <=> ATP + L-Methionine + H2O (R00177, EC 2.5.1.6). Catalysed by S-adenosylmethionine synthetase: P613_01885.
(2) S-Adenosyl-L-methionine => S-Adenosyl-L-homocysteine. Reaction R10404. No gene is listed for this step.
(3) S-Adenosyl-L-homocysteine => S-Ribosyl-L-homocysteine. S-Adenosyl-L-homocysteine + H2O <=> S-Ribosyl-L-homocysteine + Adenine (R00194, EC 3.2.2.9). Catalysed by adenosylhomocysteine nucleosidase: P613_01880, P613_02980, P613_04340.
(4) S-Ribosyl-L-homocysteine => L-Homocysteine. S-Ribosyl-L-homocysteine <=> (S)-4,5-Dihydroxypentane-2,3-dione + L-Homocysteine (R01291, EC 4.4.1.21). Catalysed by S-ribosylhomocysteine lyase: P613_01890.
(5) L-Homocysteine => L-Cystathionine. Reaction R10305. No gene is listed for this step.
(6) L-Cystathionine => L-Cysteine. Reaction R01001. No gene is listed for this step.

Formaldehyde assimilation, ribulose monophosphate pathway (module M00345, partly present)
(1) D-Ribulose 5-phosphate + Formaldehyde <=> D-arabino-Hex-3-ulose 6-phosphate. Reaction R05338. No gene is listed for this step.
(2) D-arabino-Hex-3-ulose 6-phosphate <=> D-Fructose 6-phosphate. Reaction R05339. No gene is listed for this step.
(3) D-Fructose 6-phosphate <=> D-Fructose 1,6-bisphosphate. ATP + D-Fructose 6-phosphate <=> ADP + D-Fructose 1,6-bisphosphate (R00756, EC 2.7.1.11). Catalysed by 6-phosphofructokinase 1: P613_03715.
(4) D-Fructose 1,6-bisphosphate <=> D-Glyceraldehyde 3-phosphate. D-Fructose 1,6-bisphosphate <=> Glycerone phosphate + D-Glyceraldehyde 3-phosphate (R01068, EC 4.1.2.13). Catalysed by fructose-bisphosphate aldolase, class II: P613_02255.

Further reactions
- Carbamoyl phosphate + L-Ornithine => L-Citrulline. Carbamoyl phosphate + L-Ornithine <=> Orthophosphate + L-Citrulline (R01398, EC 2.1.3.3). Catalysed by ornithine carbamoyltransferase: P613_04320.
- D-Ribulose 5-phosphate <=> D-Ribose 5-phosphate. D-Ribose 5-phosphate <=> D-Ribulose 5-phosphate (R01056, EC 5.3.1.6). Catalysed by ribose 5-phosphate isomerase A: P613_03360.
- D-Ribose 5-phosphate => 5-Phospho-alpha-D-ribose 1-diphosphate. ATP + D-Ribose 5-phosphate <=> AMP + 5-Phospho-alpha-D-ribose 1-diphosphate (R01049, EC 2.7.6.1). Catalysed by ribose-phosphate pyrophosphokinase: P613_02755.
- Glycine <=> L-Serine. 5,10-Methylenetetrahydrofolate + Glycine + H2O <=> Tetrahydrofolate + L-Serine (R00945, EC 2.1.2.1). Catalysed by glycine hydroxymethyltransferase: glyA (P613_03045).

Modules complete in this genome
- Glycolysis, core module involving three-carbon compounds (M00002)
- PRPP biosynthesis, ribose-5P => PRPP (M00005)
